Cardiolipin Biosynthesis CL(i-14:0/16:0/18:0/21:0) (SMP0315625)

Organism: Mus musculus
Category: Metabolite Pathway / Metabolic

Description
Cardiolipin (CL) is an important component of the inner mitochondrial membrane where it constitutes about 20% of the total lipid composition. It is essential for the optimal function of numerous enzymes that are involved in mitochondrial energy metabolism (Wikipedia). Cardiolipin biosynthesis occurs mainly in the mitochondria, but there also exists an alternative synthesis route for CDP-diacylglycerol that takes place in the endoplasmic reticulum. This second route may supplement this pathway. All membrane-localized enzymes are coloured dark green in the image. First, dihydroxyacetone phosphate (or glycerone phosphate) from glycolysis is used by the cytosolic enzyme glycerol-3-phosphate dehydrogenase [NAD(+)] to synthesize sn-glycerol 3-phosphate. Second, the mitochondrial outer membrane enzyme glycerol-3-phosphate acyltransferase esterifies an acyl-group to the sn-1 position of sn-glycerol 3-phosphate to form 1-acyl-sn-glycerol 3-phosphate (lysophosphatidic acid or LPA). Third, the enzyme 1-acyl-sn-glycerol-3-phosphate acyltransferase converts LPA into phosphatidic acid (PA or 1,2-diacyl-sn-glycerol 3-phosphate) by esterifying an acyl-group to the sn-2 position of the glycerol backbone. PA is then transferred to the inner mitochondrial membrane to continue cardiolipin synthesis. Fourth, magnesium-dependent phosphatidate cytidylyltransferase catalyzes the conversion of PA into CDP-diacylglycerol. Fifth, CDP-diacylglycerol--glycerol-3-phosphate 3-phosphatidyltransferase synthesizes phosphatidylglycerophosphate (PGP). Sixth, phosphatidylglycerophosphatase and protein-tyrosine phosphatase dephosphorylates PGP to form phosphatidylglycerol (PG). Last, cardiolipin synthase catalyzes the synthesis of cardiolipin by transferring a phosphatidyl group from a second CDP-diacylglycerol to PG. It requires a divalent metal cation cofactor.

References
PMID 3027100, PMID 3755721, PMID 3015943, PMID 1721057, PMID 16682971, PMID 16141072